Biosynthesis of amino acids - Candidatus Cardinium hertigii
KEGG pathway cher01230
Organism: Candidatus Cardinium hertigii (Prokaryotes > Bacteria > Bacteroidota > Cardinium)
Genes are placed on KEGG's reference pathway by orthology. The organism may not use every step.
Class: Pathway map

This map presents a modular architecture of the biosynthesis pathways of twenty amino acids, which may be viewed as consisting of the core part and its extensions. The core part is the KEGG module for conversion of three-carbon compounds from glyceraldehyde-3P to pyruvate, together with the pathways around serine and glycine. This KEGG module is the most conserved one in the KEGG MODULE database and is found in almost all the completely sequenced genomes. The extensions are the pathways containing the reaction modules RM001, RM033, RM032, and RM002 for biosynthesis of branched-chain amino acids (left) and basic amino acids (bottom), and the pathways for biosynthesis of histidine and aromatic amino acids (top right). It is interesting to note that the so-called essential amino acids that cannot be synthesized in human and other organisms generally appear in these extensions. Furthermore, the bottom extension of basic amino acids appears to be most divergent containing multiple pathways for lysine biosynthesis and multiple gene sets for arginine biosynthesis.

Reactions:
* LL-2,6-Diaminoheptanedioate <=> meso-2,6-Diaminoheptanedioate (R02735, EC 5.1.1.7). Catalysed by diaminopimelate epimerase: dapF (DK880_00393).
* L-Threonine <=> Glycine. L-Threonine <=> Glycine + Acetaldehyde (R00751, EC 4.1.2.48). Catalysed by threonine aldolase: ltaA_1 (DK880_00196), ltaA_2 (DK880_00197).
* Glycine <=> L-Serine. 5,10-Methylenetetrahydrofolate + Glycine + H2O <=> Tetrahydrofolate + L-Serine (R00945, EC 2.1.2.1). Catalysed by glycine hydroxymethyltransferase: glyA_1 (DK880_00275), glyA_2 (DK880_00383).
